# Vitamin B6 metabolism - Staphylococcus aureus subsp. aureus USA300_TCH1516 (CA-MRSA)
KEGG pathway sax00750
Organism: Staphylococcus aureus subsp. aureus USA300_TCH1516 (CA-MRSA) (Prokaryotes > Bacteria > Bacilli > Staphylococcus)
Projected from a reference pathway through KEGG orthologs, so not all of it need apply to this organism.
Class: Metabolism > Metabolism of cofactors and vitamins

Reactions
  D-Ribose 5-phosphate + D-Glyceraldehyde 3-phosphate + L-Glutamine => Pyridoxal phosphate. D-Ribose 5-phosphate + D-Glyceraldehyde 3-phosphate + L-Glutamine <=> Pyridoxal phosphate + L-Glutamate + 3 H2O + Orthophosphate (R10089, EC 4.3.3.6). Catalysed by pyridoxal 5'-phosphate synthase pdxS subunit: USA300HOU_0511; pyridoxal 5'-phosphate synthase pdxT subunit: USA300HOU_0512.
  O-Phospho-4-hydroxy-L-threonine => 4-Hydroxy-L-threonine. O-Phospho-4-hydroxy-L-threonine + H2O <=> 4-Hydroxy-L-threonine + Orthophosphate (R05086, EC 4.2.3.1). Catalysed by threonine synthase: thrC (USA300HOU_1274).
  Pyridoxal => Pyridoxal phosphate. ATP + Pyridoxal <=> ADP + Pyridoxal phosphate (R00174, EC 2.7.1.35). Catalysed by pyridoxine kinase: thiD (USA300HOU_0573).
  Pyridoxine => Pyridoxine phosphate. ATP + Pyridoxine <=> ADP + Pyridoxine phosphate (R01909, EC 2.7.1.35). Catalysed by pyridoxine kinase: thiD.
  Pyridoxamine => Pyridoxamine phosphate. ATP + Pyridoxamine <=> ADP + Pyridoxamine phosphate (R02493, EC 2.7.1.35). Catalysed by pyridoxine kinase: thiD.

Modules complete in this genome
  Pyridoxal phosphate biosynthesis, R5P + glyceraldehyde-3P + glutamine => pyridoxal-P (M00916)
